One subsystem of 1496.6002.PATRIC.KEGGprot.bhi (csbl/cdifficile_diet_interactions), a genome-scale metabolic model of an organism or community that the file does not name: 9 reactions and 19 genes.
The model file names no subsystems; reactions are grouped by the subsystem or pathway that their identifiers have in BiGG, VMH, KEGG or MetaCyc, so a group may be only a fragment of its pathway.
Gene identifiers with a prefix, such as cdf:CD630_07230, appear to be sequence matches in KEGG and can belong to other species.

- Glycine + Tetrahydrofolate + NAD ⇌ NH3 + 5-10-Methylenetetrahydrofolate + NADH + CO2 in the cytosol. Aminomethyltransferase (EC 1.4.4.2, 1.8.1.4, 2.1.2.10), encoded by cdf:CD630_07230 or cdc:CD196_1581 or cdc:CD196_1580 or dsl:Dacsa_3563 or cdf:CD630_07290 or cdf:CD630_00390.
- 2-Phosphoglycolate + H2O → Glycolate + Phosphate in the cytosol. Phosphoglycolate Phosphatase, Glyoxysomal (EC 3.1.3.18), encoded by cdf:CD630_25730 or cdc:CD196_3397.
- O2 + Glycolate → H2O2 + Glyoxalate in the cytosol. (S)-2-Hydroxy-Acid Oxidase (EC 1.1.3.15), encoded by cdf:CD630_11730 or bts:Btus_1991.
- 4-Hydroxy-2-oxoglutarate ⇌ Pyruvate + Glyoxalate in the cytosol. 2-Keto-4-Hydroxyglutaric Aldolase (EC 4.1.3.16, 4.1.3.42), encoded by cdf:CD630_36260.
- Glycerate + NADP ⇌ Tartronate semialdehyde + NADPH + H+ in the cytosol. (R)-Glycerate:NADP+ oxidoreductase (EC 1.1.1.60), encoded by cdc:CD196_2655.
- NAD + Glycerate ⇌ NADH + H+ + Tartronate semialdehyde in the cytosol. 2-Hydroxy-3-Oxopropionate Reductase (EC 1.1.1.60), encoded by cdc:CD196_2655.
- Oxalate + H+ → CO2 + Formate in the cytosol. Oxalate Decarboxylase (EC 4.1.1.2), encoded by bbar:RHAL1_03023.
- Formate + NAD → NADH + CO2 in the cytosol. Nad+ Oxidoreductase (EC 1.17.1.9, 1.2.1.2), encoded by laqu:R2C4_16760 or soh:D1869_01445 or pab:PAB2442 or colw:A3Q33_18170 or tos:Theos_1375.
- 2 H2O2 → 2 H2O + O2 in the cytosol. CAT (EC 1.11.1.21, 1.11.1.6), encoded by rsa:RSal33209_0845.

Subsystem: Glyoxylate and dicarboxylate metabolism